A KEGG organism pathway
Organism: Microbacterium sp. CGR1 (Prokaryotes > Bacteria > Actinomycetota > Microbacterium)
Projected from a reference pathway through KEGG orthologs, so not all of it need apply to this organism.

## Reactions
  Cholesterol => Cholest-4-en-3-one. Cholesterol + Oxygen <=> Cholest-4-en-3-one + Hydrogen peroxide (R01459, EC 1.1.3.6). Catalysed by cholesterol oxidase: AKG07_04350.
  3-[(3aS,4S,5R,7aS)-5-Hydroxy-7a-methyl-1-oxooctahydro-1H-inden-4-yl]-3-oxopropanoyl-CoA => Acetyl-CoA + (3aS,4S,5R,7aS)-5-Hydroxy-7a-methyl-1-oxooctahydro-1H-indene-4-carboxyl-CoA. 3-[(3aS,4S,5R,7aS)-5-Hydroxy-7a-methyl-1-oxooctahydro-1H-inden-4-yl]-3-oxopropanoyl-CoA + CoA <=> (3aS,4S,5R,7aS)-5-Hydroxy-7a-methyl-1-oxooctahydro-1H-indene-4-carboxyl-CoA + Acetyl-CoA (R13479, EC 2.3.1.16). Catalysed by acetyl-CoA acyltransferase: AKG07_04340, AKG07_10620.
  9-Carboxy-6-methyl-3,7-dioxononanoyl-CoA => Acetyl-CoA + 7-Carboxy-4-methyl-5-oxoheptanoyl-CoA. 9-Carboxy-6-methyl-3,7-dioxononanoyl-CoA + CoA <=> 7-Carboxy-4-methyl-5-oxoheptanoyl-CoA + Acetyl-CoA (R13483, EC 2.3.1.16). Catalysed by acetyl-CoA acyltransferase: AKG07_04340, AKG07_10620.
  3,24-Dioxocholest-4-en-26-oyl-CoA => Propanoyl-CoA + 3-Oxochol-4-en-24-oyl-CoA. 3,24-Dioxocholest-4-en-26-oyl-CoA + CoA <=> 3-Oxochol-4-en-24-oyl-CoA + Propanoyl-CoA (R13467, EC 2.3.1.16). Catalysed by acetyl-CoA acyltransferase: AKG07_04340, AKG07_10620.
  3,22-Dioxochol-4-en-24-oyl-CoA => Acetyl-CoA + 3-Oxopregnene-20-carboxyl-CoA. 3,22-Dioxochol-4-en-24-oyl-CoA + CoA <=> 3-Oxopregnene-20-carboxyl-CoA + Acetyl-CoA (R13471, EC 2.3.1.16). Catalysed by acetyl-CoA acyltransferase: AKG07_04340, AKG07_10620.

The pathway described above: Steroid degradation - Microbacterium sp. CGR1
KEGG pathway mim00984
Class: Metabolism > Xenobiotics biodegradation and metabolism
